Nucleotides and nucleic acids in an organism or community that the file does not name
Subsystem of SRR9220233.asm1 (Gibbons-Lab/2021_microbiome_course_data), a genome-scale metabolic model of an organism or community that the file does not name. It holds 3 reactions and 2 genes.
The model file names no subsystems; reactions are grouped by the subsystem or pathway that their identifiers have in BiGG, VMH, KEGG or MetaCyc, so a group may be only a fragment of its pathway.

1. Phosphoribosylformylglycinamidine synthase, EC 6.3.5.3
   ATP + N2-Formyl-N1-(5-phospho-D-ribosyl)glycinamide + L-Glutamine + H2O → ADP + 2-(Formamido)-N1-(5-phospho-D-ribosyl)acetamidine + L-Glutamate + 2 H+ + Phosphate  (cytosol)
   Genes: k141_12_66

2. Phosphoribosylaminoimidazole synthetase, EC 6.3.3.1
   ATP + 2-(Formamido)-N1-(5-phospho-D-ribosyl)acetamidine → ADP + 5-amino-1-(5-phospho-D-ribosyl)imidazole + H+ + Phosphate  (cytosol)
   Genes: k141_12_62

3. Uricase, EC 1.7.3.3
   2 H2O + O2 + Urate → Allantoin + CO2 + Hydrogen peroxide  (cytosol)

Genes: k141_12_62, k141_12_66